One subsystem of model_rs_dm (Subasree514/Flux_Simulations), a genome-scale metabolic model of an organism or community that the file does not name: 4 reactions.

reaction | equation | compartment | EC | gene rule | PMID
ASPCARBTRANS-RXN:Aspartate carbamoyltransferase | CARBAMOYL-P + L-ASPARTATE → CARBAMYUL-L-ASPARTATE + H+ + Pi | plastid | 2.1.3.2 | - | -
DIHYDROOROT-RXN:Dihydroorotase | CARBAMYUL-L-ASPARTATE + H+ → DI-H-OROTATE + H2O | plastid | 3.5.2.3 | - | -
OROPRIBTRANS-RXN:Orotate phosphoribosyltransferase | Orotate + PRPP → OROTIDINE-5-PHOSPHATE + PPi | plastid | 2.4.2.10 | - | -
OROTPDECARB-RXN:Orotidine-5'-phosphate decarboxylase | OROTIDINE-5-PHOSPHATE + H+ → CARBON-DIOXIDE + UMP | plastid | 4.1.1.23 | - | -

Subsystem: UMP biosynthesis I